One subsystem of AGORA 1.03 Bacteroides oleiciplenus YIT 12058, a genome-scale metabolic model of Bacteroides oleiciplenus YIT 12058: 15 reactions and 9 genes.

- L-alanine + H+ + Pimeloyl-CoA <=> 8-Amino-7-oxononanoate + CO2 + CoA in the cytosol. 8-amino-7-oxononanoate synthase (EC 2.3.1.47), encoded by g.27474.CDS.3927 or g.27474.CDS.853.
- 8-Amino-7-oxononanoate + S-Adenosyl-L-methionine <=> S-Adenosyl-4-methylthio-2-oxobutanoate + 7,8-Diaminononanoate in the cytosol. adenosylmethionine-8-amino-7-oxononanoate transaminase (EC 2.6.1.62), encoded by 742727.4.peg.4685.
- ATP + CO2 + 7,8-Diaminononanoate => ADP + Dethiobiotin + 3 H+ + phosphate in the cytosol. dethiobiotin synthase (EC 6.3.3.3), encoded by 742727.4.peg.4689.
- S-Adenosyl-L-methionine + Dethiobiotin + Sulfur => Biotin + 5-Deoxyadenosine + H+ + L-methionine in the cytosol. Biotin synthase (EC 2.8.1.6), encoded by 742727.4.peg.4685.
- L-alanine + H+ + Pimeloyl-ACP <=> 8-Amino-7-oxononanoate + acyl carrier protein + CO2 in the cytosol. 8-amino-7-oxononanoate synthase (pimeloyl-ACP) (EC 2.3.1.47), encoded by 742727.4.peg.231 or 742727.4.peg.4686.
- Biocytin + H2O => Biotin + L-lysinium(1+) in the cytosol. Biotinidase (Biotin) (EC 3.5.1.12), encoded by g.27474.CDS.2878.
- H+ + Malonyl-[acyl-carrier protein] + Malonyl-CoA methyl ester => 3-ketoglutaryl-ACP methyl ester + CO2 + CoA in the cytosol. Malonyl-CoA condensation catalyzed by FabH, encoded by 742727.4.peg.4688.
- 3-ketoglutaryl-ACP methyl ester + H+ + NADPH => 3-hydroxyglutaryl-ACP methyl ester + NADP+ in the cytosol. 3-ketoacyl-ACP-reductase (FabG), encoded by 742727.4.peg.4688.
- 3-hydroxyglutaryl-ACP methyl ester => Enoylglutaryl-ACP methyl ester + H2O in the cytosol. 3-hydroxyacyl-ACP-dehydratase (FabZ), encoded by 742727.4.peg.4688.
- Enoylglutaryl-ACP methyl ester + H+ + NADPH => Glutaryl-ACP methyl ester + NADP+ in the cytosol. Enoyl-ACP-reductase (FabI), encoded by 742727.4.peg.4688.
- Glutaryl-ACP methyl ester + H+ + Malonyl-[acyl-carrier protein] => 3-ketopimeloyl-ACP methyl ester + acyl carrier protein + CO2 in the cytosol. Glutaryl-ACP condensation catalyzed by FabB or FabF, encoded by 742727.4.peg.4688.
- 3-ketopimeloyl-ACP methyl ester + H+ + NADPH => 3-hydroxypimeloyl-ACP methyl ester + NADP+ in the cytosol. 3-ketoacyl-ACP-reductase (FabG), encoded by 742727.4.peg.4688.
- 3-hydroxypimeloyl-ACP methyl ester => Enoylpimeloyl-ACP methyl ester + H2O in the cytosol. 3-hydroxyacyl-ACP-dehydratase (FabZ), encoded by 742727.4.peg.4688.
- Enoylpimeloyl-ACP methyl ester + H+ + NADPH => NADP+ + Pimeloyl-ACP methyl ester in the cytosol. Enoyl-ACP-reductase (FabI), encoded by 742727.4.peg.4688.
- H2O + Pimeloyl-ACP methyl ester => H+ + methanol + Pimeloyl-ACP in the cytosol. Cleavage of ester from pimeloyl-ACP methyl ester (BioH), encoded by 742727.4.peg.5016.

Genes: 742727.4.peg.4688, 742727.4.peg.4685, g.27474.CDS.3927, g.27474.CDS.853, 742727.4.peg.231, 742727.4.peg.4686, g.27474.CDS.2878, 742727.4.peg.4689, 742727.4.peg.5016

Subsystem: Biotin metabolism